One subsystem of Pichia pastoris genome-scale metabolic model (pkocabas80/iPichia2), a genome-scale metabolic model of Komagataella pastoris: 5 reactions and 2 genes.

- ATP + d-glycerate <-> ADP + 3-phospho-d-glycerate in the cytosol. ATP:(R)-glycerate 3-phosphotransferase (EC 2.7.1.31), no gene assigned. Rhea 23519; KEGG R01514. Included by getKEGGModelFromOrganism (without HMMs) Closed in the default model.
- nad+ + d-glycerate <-> h+ + NADH + hydroxypyruvate in the cytosol. D-Glycerate:NAD+ 2-oxidoreductase (EC 1.1.1.26, 1.1.1.29, 1.1.1.81), encoded by PAS_chr4_0593. Rhea 17908; KEGG R01388. Included by getKEGGModelFromOrganism (without HMMs) Closed in the default model.
- pyruvate + l-serine <-> l-alanine + hydroxypyruvate in the cytosol. L-Serine:pyruvate aminotransferase (EC 2.6.1.51), no gene assigned. Rhea 22855; KEGG R00585. Included by getKEGGModelFromOrganism (without HMMs) Closed in the default model.
- l-serine + glyoxylate <-> glycine + hydroxypyruvate in the cytosol. L-Serine:glyoxylate aminotransferase (EC 2.6.1.45), no gene assigned. Rhea 19128; KEGG R00588. Included by getKEGGModelFromOrganism (without HMMs) Closed in the default model.
- d-serine <-> ammonium + pyruvate in the cytosol. D-serine ammonia-lyase (EC 4.3.1.18), encoded by PAS_chr3_0186. Rhea 13980; KEGG R00221. Included by getKEGGModelFromOrganism (without HMMs) Closed in the default model.

Subsystem: Glycine, serine and threonine metabolism